V_cholerae_N16961 (behzadk/ParaGEM): Citric Acid Cycle
Organism: an organism or community that the file does not name
12 reactions and 19 genes.
The model file names no subsystems; reactions are grouped by the subsystem or pathway that their identifiers have in BiGG, VMH, KEGG or MetaCyc, so a group may be only a fragment of its pathway.

reaction | equation | compartment | EC | gene rule | PMID
FRD2: Fumarate reductase | Fumarate + Menaquinol 8 → Menaquinone 8 + Succinate | cytosol | - | AAF95797_1 and AAF95798_1 and AAF95799_1 and AAF95800_1 | -
SUCOAS: Succinyl-CoA synthetase (ADP-forming) | ATP + CoA + Succinate ⇌ ADP + Phosphate + Succinyl-CoA | cytosol | 6.2.1.5 | AAF95230_1 and AAF95231_1 | -
FRD3: Fumarate reductase | 2-Demethylmenaquinol 8 + Fumarate → 2-Demethylmenaquinone 8 + Succinate | cytosol | 1.3.99.1 | AAF95797_1 and AAF95798_1 and AAF95799_1 and AAF95800_1 | -
FUM: Fumarase | Fumarate + H2O ⇌ L-Malate | cytosol | 4.2.1.2 | AAF94463_1 or AAF94727_1 | -
MDH: Malate dehydrogenase | L-Malate + NAD+ ⇌ H+ + NADH + Oxaloacetate | cytosol | 1.1.1.37 | AAF93605_1 | -
CS: Citrate synthase | Acetyl-CoA + H2O + Oxaloacetate → Citrate + CoA + H+ | cytosol | 2.3.3.3 | AAF95238_1 | -
ACONT: Aconitase | Citrate ⇌ Isocitrate | cytosol | 4.2.1.3 | AAF93771_1 | -
ACONTb: Aconitase (half-reaction B, Isocitrate hydro-lyase) | Cis-Aconitate + H2O ⇌ Isocitrate | cytosol | 4.2.1.3 | AAF93771_1 | -
ICDHyr: Isocitrate dehydrogenase (NADP) | Isocitrate + NADP+ ⇌ 2-Oxoglutarate + CO2 + NADPH | cytosol | 1.1.1.42 | AAF94300_1 | -
AKGDH: 2-Oxogluterate dehydrogenase | 2-Oxoglutarate + CoA + NAD+ → CO2 + NADH + Succinyl-CoA | cytosol | 2.3.1.61 | AAF95232_1 and AAF95233_1 and AAF95555_1 | -
ACONTa: Aconitase (half-reaction A, Citrate hydro-lyase) | Citrate ⇌ Cis-Aconitate + H2O | cytosol | 4.2.1.3 | AAF93771_1 | -
SUCD1: Succinate dehydrogenase | FADH2 + Fumarate → FAD + Succinate | cytosol | 1.3.5.1 | AAF95234_1 and AAF95235_1 and AAF95236_1 and AAF95237_1 | -

Genes: AAF93771_1, AAF95232_1, AAF95233_1, AAF95555_1, AAF95238_1, AAF95797_1, AAF95798_1, AAF95799_1, AAF95800_1, AAF94463_1, AAF94727_1, AAF94300_1, AAF93605_1, AAF95234_1, AAF95235_1, AAF95236_1, AAF95237_1, AAF95230_1, AAF95231_1